# Cardiolipin Biosynthesis CL(i-13:0/a-17:0/i-12:0/i-14:0) (SMP0056026, PW056944)

Organism: Homo sapiens
Category: Disease

## Description
Cardiolipin (CL) is an important component of the inner mitochondrial membrane where it constitutes about 20% of the total lipid composition. It is essential for the optimal function of numerous enzymes that are involved in mitochondrial energy metabolism. (Wikipedia) Cardiolipin biosynthesis occurs mainly in the mitochondria, but there also exists an alternative synthesis route for CDP-diacylglycerol that takes place in the endoplasmic reticulum. This second route may supplement this pathway. All membrane-localized enzymes are coloured dark green in the image. First, dihydroxyacetone phosphate (or glycerone phosphate) from glycolysis is used by the cytosolic enzyme glycerol-3-phosphate dehydrogenase [NAD(+)] to synthesize sn-glycerol 3-phosphate. Second, the mitochondrial outer membrane enzyme glycerol-3-phosphate acyltransferase esterifies an acyl-group to the sn-1 position of sn-glycerol 3-phosphate to form 1-acyl-sn-glycerol 3-phosphate (lysophosphatidic acid or LPA). Third, the enzyme 1-acyl-sn-glycerol-3-phosphate acyltransferase converts LPA into phosphatidic acid (PA or 1,2-diacyl-sn-glycerol 3-phosphate) by esterifying an acyl-group to the sn-2 position of the glycerol backbone. PA is then transferred to the inner mitochondrial membrane to continue cardiolipin synthesis. Fourth, magnesium-dependent phosphatidate cytidylyltransferase catalyzes the conversion of PA into CDP-diacylglycerol. Fifth, CDP-diacylglycerol--glycerol-3-phosphate 3-phosphatidyltransferase synthesizes phosphatidylglycerophosphate (PGP). Sixth, phosphatidylglycerophosphatase and protein-tyrosine phosphatase dephosphorylates PGP to form phosphatidylglycerol (PG). Last, cardiolipin synthase catalyzes the synthesis of cardiolipin by transferring a phosphatidyl group from a second CDP-diacylglycerol to PG. It requires a divalent metal cation cofactor. Newly synthesized cardiolipins undergo remodeling, a process carried out by the enzyme tafazzin. A mutated tafazzin gene disrupts this post-synthetic remodeling and causes Barth syndrome (BTHS), an X-linked human disease (PMID: 16973164). BTHS patients seem to lack acyl specificity and consequently, many potential cardiolipin species can exist (PMID: 16226238).

## Reactions
1. NADH + Dihydroxyacetone phosphate + Hydrogen Ion => NAD + Glycerol 3-phosphate; enzyme: Glycerol-3-phosphate dehydrogenase [NAD(+)], cytoplasmic (GPD1)
2. Isotridecanoyl-CoA + Glycerol 3-phosphate => Coenzyme A + LPA(i-13:0/0:0); enzyme: Glycerol-3-phosphate acyltransferase 1, mitochondrial (GPAM)
3. Anteisoheptadecanoyl-CoA + LPA(i-13:0/0:0) => Coenzyme A + PA(i-13:0/a-17:0); enzyme: 1-acyl-sn-glycerol-3-phosphate acyltransferase epsilon (AGPAT5)
4. Cytidine triphosphate + PA(i-13:0/a-17:0) => CDP-DG(i-13:0/a-17:0) + Pyrophosphate; enzyme: Phosphatidate cytidylyltransferase 2 (CDS2); EC 2.7.7.41
5. CDP-DG(i-13:0/a-17:0) + Glycerol 3-phosphate => Cytidine monophosphate + PGP(i-13:0/a-17:0); enzyme: CDP-diacylglycerol--glycerol-3-phosphate 3-phosphatidyltransferase, mitochondrial (PGS1); EC 2.7.8.5
6. Water + PGP(i-13:0/a-17:0) => PG(i-13:0/a-17:0) + Phosphate; enzyme: Phosphatidylglycerophosphatase and protein-tyrosine phosphatase 1 (PTPMT1)
7. PG(i-13:0/a-17:0) + CDP-DG(i-12:0/i-14:0) => Cytidine monophosphate + CL(i-13:0/a-17:0/i-12:0/i-14:0); enzyme: Cardiolipin synthase (CRLS1)

## Linked pathways
Glycolysis via Dihydroxyacetone phosphate

## Proteins
Phosphatidate cytidylyltransferase 2 (CDS2, O95674); Cardiolipin synthase (CRLS1, Q9UJA2); CDP-diacylglycerol--glycerol-3-phosphate 3-phosphatidyltransferase, mitochondrial (PGS1, Q32NB8); Glycerol-3-phosphate acyltransferase 1, mitochondrial (GPAM, Q9HCL2); Glycerol-3-phosphate dehydrogenase [NAD(+)], cytoplasmic (GPD1, P21695); Phosphatidylglycerophosphatase and protein-tyrosine phosphatase 1 (PTPMT1, Q8WUK0); 1-acyl-sn-glycerol-3-phosphate acyltransferase epsilon (AGPAT5, Q9NUQ2)

## Metabolites
Anteisoheptadecanoyl-CoA; CDP-DG(i-12:0/i-14:0); CDP-DG(i-13:0/a-17:0); CL(i-13:0/a-17:0/i-12:0/i-14:0); Coenzyme A; Cytidine monophosphate; Cytidine triphosphate; Dihydroxyacetone phosphate; Glycerol 3-phosphate; Hydrogen Ion; Isotridecanoyl-CoA; LPA(i-13:0/0:0); NAD; NADH; PA(i-13:0/a-17:0); PG(i-13:0/a-17:0); PGP(i-13:0/a-17:0); Phosphate; Pyrophosphate; Water

## References
PMID 16678169, PMID 21173190, PMID 22409430, PMID 18238778, PMID 16460752, PMID 24549054, PMID 7772607, PMID 14702039, PMID 17974005